Model Exported from COBRA Toolbox (felipeg210303/GEMcompare): Exchange and demand reactions
Organism: Bacillus subtilis subsp. subtilis str. 168
2 reactions.

Boundary reactions, unknown or cytosol or extracellular, leaves the system: biomass; Allantoin|(S)-Allantoin|5-Ureidohydantoin|Glyoxyldiureide|(S)(+)-Allantoin|allantoin, extracellular.